Plant polysaccharide degradation in Cronobacter sakazakii ES35
Subsystem of AGORA2 Cronobacter sakazakii ES35, a genome-scale metabolic model of Cronobacter sakazakii ES35, version 2.01. It holds 9 reactions and 9 genes.

- Apigenin 7-O-beta-D-glucoside + UDP-apiose ⇌ Apigenin 7-O-[beta-D-apiosyl-(1->2)-beta-D-glucoside] + H+ + UDP in the cytosol. UDP-apiose:apigenin 7-O-beta-D-glucoside 2-O-beta-D-apiofuranosyltransferase, encoded by UQ1_RS0106880.
- Arabinotriose + 2 H2O → 3 L-arabinose in the periplasm. arabinotriose arabinosidase, periplasmatic, no gene assigned.
- L-arabinose + ATP ⇌ ADP + beta-L-Arabinose 1-phosphate in the cytosol. ATP:L-arabinose 1-phosphotransferase, encoded by rhaB [WP_007899229.1] or UQ1_RS0120355.
- Digalacturonate + H2O ⇌ 2 D-Galacturonate in the cytosol. Digalacturonate hydrolase, encoded by UQ1_RS0107755.
- H2O + Melibiose → D-Galactose + D-glucose in the cytosol. a-galactosidase (melibiose) (EC 3.2.1.22), encoded by UQ1_RS0120325 or CsakCS931_RS15405 [WP_029039312.1]. MetaNetX MNXR93706.
- H2O + Stachyose ⇌ D-Galactose + Raffinose in the cytosol. a-galactosidase (stachyose) (EC 3.2.1.22), encoded by CsakCS931_RS15405 [WP_029039312.1] or UQ1_RS0120325. MetaNetX MNXR35877.
- H2O + Raffinose → D-Galactose + Sucrose in the cytosol. Raffinose galactohydrolase (EC 3.2.1.22), encoded by UQ1_RS0120325 or CsakCS931_RS15405 [WP_029039312.1]. MetaNetX MNXR32322.
- H2O + Sucrose → D-Fructose + D-glucose in the cytosol. sucrose hydrolyzing enzyme (EC 3.2.1.26), encoded by UQ1_RS0108205 or WP_050568238.1. MetaNetX MNXR93687.
- Benzaldehyde cyanohydrin + Vicianose ⇌ H2O + (R)-Vicianin in the cytosol. Vicianin hydrolase, encoded by UQ1_RS0116390.

Genes: UQ1_RS0106880, rhaB, UQ1_RS0120355, UQ1_RS0107755, UQ1_RS0120325, CsakCS931_RS15405, UQ1_RS0108205, WP_050568238.1, UQ1_RS0116390